Pathway: Biosynthesis of cofactors - Saccharolobus islandicus LAL14/1
KEGG pathway sic01240
Organism: Saccharolobus islandicus LAL14/1 (Prokaryotes > Archaea > Thermoproteota > Saccharolobus)
Projected from a reference pathway through KEGG orthologs, so not all of it need apply to this organism.
Class: Pathway map

De novo pyrimidine biosynthesis, glutamine (+ PRPP) => UMP (module M00051, complete in this genome)
Step 1: L-Glutamine => Carbamoyl phosphate. 2 ATP + L-Glutamine + HCO3- + H2O <=> 2 ADP + Orthophosphate + L-Glutamate + Carbamoyl phosphate (R00575, EC 6.3.5.5). Catalysed by carbamoyl-phosphate synthase large subunit: SiL_1372; carbamoyl-phosphate synthase small subunit: SiL_1373.
Step 2: Carbamoyl phosphate => N-Carbamoyl-L-aspartate. Carbamoyl phosphate + L-Aspartate <=> Orthophosphate + N-Carbamoyl-L-aspartate (R01397, EC 2.1.3.2). Catalysed by aspartate carbamoyltransferase catalytic subunit: SiL_1396; aspartate carbamoyltransferase regulatory subunit: SiL_1397.
Step 3: N-Carbamoyl-L-aspartate => (S)-Dihydroorotate. (S)-Dihydroorotate + H2O <=> N-Carbamoyl-L-aspartate (R01993, EC 3.5.2.3). Catalysed by dihydroorotase: SiL_1399.
Step 4: (S)-Dihydroorotate => Orotate. (S)-Dihydroorotate + Fumarate <=> Orotate + Succinate (R01867, EC 1.3.98.1). Catalysed by dihydroorotate dehydrogenase (fumarate): SiL_1400.
Step 5: Orotate + 5-Phospho-alpha-D-ribose 1-diphosphate => Orotidine 5'-phosphate. Orotidine 5'-phosphate + Diphosphate <=> Orotate + 5-Phospho-alpha-D-ribose 1-diphosphate (R01870, EC 2.4.2.10). Catalysed by orotate phosphoribosyltransferase: SiL_1395.
Step 6: Orotidine 5'-phosphate => UMP. Orotidine 5'-phosphate <=> UMP + CO2 (R00965, EC 4.1.1.23). Catalysed by orotidine-5'-phosphate decarboxylase: SiL_1394.

Pyrimidine ribonucleotide biosynthesis, UMP => UDP/UTP,CDP/CTP (module M00052, complete in this genome)
Step 1: UMP <=> UDP. ATP + UMP <=> ADP + UDP (R00158, EC 2.7.4.22). Catalysed by uridylate kinase: SiL_1107.
Step 2: UDP <=> UTP. ATP + UDP <=> ADP + UTP (R00156, EC 2.7.4.6). Catalysed by nucleoside-diphosphate kinase: SiL_1759.
Step 3: UTP => CTP. ATP + UTP + Ammonia <=> ADP + Orthophosphate + CTP (R00571, EC 6.3.4.2). Catalysed by CTP synthase: SiL_1786. Alternatively: ATP + UTP + L-Glutamine + H2O <=> ADP + Orthophosphate + CTP + L-Glutamate (R00573, EC 6.3.4.2). Catalysed by CTP synthase: SiL_1786.
Step 4: CTP <=> CDP. ATP + CDP <=> ADP + CTP (R00570, EC 2.7.4.6). Catalysed by nucleoside-diphosphate kinase: SiL_1759.

Molybdenum cofactor biosynthesis, GTP => molybdenum cofactor (module M00880, complete in this genome)
Step 1: GTP => (8S)-3',8-Cyclo-7,8-dihydroguanosine 5'-triphosphate. GTP + S-Adenosyl-L-methionine + Reduced acceptor <=> (8S)-3',8-Cyclo-7,8-dihydroguanosine 5'-triphosphate + 5'-Deoxyadenosine + L-Methionine + Acceptor (R09394, EC 4.1.99.22). Catalysed by GTP 3',8-cyclase: SiL_1630.
Step 2: (8S)-3',8-Cyclo-7,8-dihydroguanosine 5'-triphosphate => Precursor Z. (8S)-3',8-Cyclo-7,8-dihydroguanosine 5'-triphosphate + H2O <=> Precursor Z + Diphosphate (R11372, EC 4.6.1.17). Catalysed by cyclic pyranopterin monophosphate synthase: SiL_1230.
Step 3: Precursor Z => Molybdopterin. Precursor Z + 2 Thiocarboxy-[sulfur-carrier protein] <=> Molybdopterin + 2 Sulfur-carrier protein (R09395, EC 2.8.1.12). Catalysed by MoaE-MoaD fusion protein: SiL_0179.
Step 4: Molybdopterin => Adenylated molybdopterin. ATP + Molybdopterin <=> Diphosphate + Adenylated molybdopterin (R09726, EC 2.7.7.75). Catalysed by molybdopterin adenylyltransferase: SiL_1949.
Step 5: Adenylated molybdopterin => Molybdoenzyme molybdenum cofactor. Adenylated molybdopterin + Molybdate <=> Molybdoenzyme molybdenum cofactor + AMP + H2O (R09735, EC 2.10.1.1). Catalysed by molybdopterin molybdotransferase: SiL_1340.

Adenine ribonucleotide biosynthesis, IMP => ADP,ATP (module M00049, complete in this genome)
Step 1: IMP => N6-(1,2-Dicarboxyethyl)-AMP. GTP + IMP + L-Aspartate <=> GDP + Orthophosphate + N6-(1,2-Dicarboxyethyl)-AMP (R01135, EC 6.3.4.4). Catalysed by adenylosuccinate synthase: SiL_1746.
Step 2: N6-(1,2-Dicarboxyethyl)-AMP => AMP. N6-(1,2-Dicarboxyethyl)-AMP <=> Fumarate + AMP (R01083, EC 4.3.2.2). Catalysed by adenylosuccinate lyase: SiL_1749.
Step 3: AMP => ADP. ATP + AMP <=> 2 ADP (R00127, EC 2.7.4.3). Catalysed by adenylate kinase: SiL_1302; adenylate kinase: SiL_1532.
Step 4: ADP => ATP. ATP + NDP <=> ADP + Nucleoside triphosphate (R00331, EC 2.7.4.6). Catalysed by nucleoside-diphosphate kinase: SiL_1759.

Cobalamin biosynthesis, anaerobic, uroporphyrinogen III => sirohydrochlorin => cobyrinate a,c-diamide (module M00924, partly present)
Step 1: Uroporphyrinogen III => Precorrin 2. 2 S-Adenosyl-L-methionine + Uroporphyrinogen III <=> 2 S-Adenosyl-L-homocysteine + Precorrin 2 (R03194, EC 2.1.1.107). Catalysed by uroporphyrin-III C-methyltransferase: SiL_0218, SiL_2270.
Step 2: Precorrin 2 => Sirohydrochlorin. Precorrin 2 + NAD+ <=> Sirohydrochlorin + NADH + H+ (R03947, EC 1.3.1.76). Catalysed by precorrin-2 dehydrogenase: SiL_1810.
Step 3: Sirohydrochlorin => Cobalt-sirohydrochlorin. Sirohydrochlorin + Cobalt ion <=> Cobalt-sirohydrochlorin + 2 H+ (R05807, EC 4.99.1.3). Catalysed by sirohydrochlorin cobaltochelatase: SiL_1582.
Step 4: Cobalt-sirohydrochlorin => Cobalt-factor III. Cobalt-sirohydrochlorin + S-Adenosyl-L-methionine <=> Cobalt-factor III + S-Adenosyl-L-homocysteine (R05808, EC 2.1.1.151). Catalysed by precorrin-2/cobalt-factor-2 C20-methyltransferase: SiL_0108.
Step 5: Cobalt-factor III => Cobalt-precorrin 4. S-Adenosyl-L-methionine + Cobalt-factor III + Reduced acceptor <=> S-Adenosyl-L-homocysteine + Cobalt-precorrin 4 + Acceptor (R11580, EC 2.1.1.272). Catalysed by precorrin-3B C17-methyltransferase / cobalt-factor III methyltransferase: SiL_0111.
Step 6: Cobalt-precorrin 4 => Cobalt-precorrin 5A. Cobalt-precorrin 4 + S-Adenosyl-L-methionine <=> Cobalt-precorrin 5A + S-Adenosyl-L-homocysteine (R05810, EC 2.1.1.271). Catalysed by precorrin-4/cobalt-precorrin-4 C11-methyltransferase: SiL_0107.
Step 7: Cobalt-precorrin 5A => Cobalt-precorrin 5B. Cobalt-precorrin 5A + H2O <=> Cobalt-precorrin 5B + Acetaldehyde (R07772, EC 3.7.1.12). Catalysed by cobalt-precorrin 5A hydrolase: SiL_0106, SiL_1849.
Step 8: Cobalt-precorrin 5B => Cobalt-precorrin 6. Cobalt-precorrin 5B + S-Adenosyl-L-methionine <=> Cobalt-precorrin 6 + S-Adenosyl-L-homocysteine (R07773, EC 2.1.1.195). Catalysed by cobalt-precorrin-5B (C1)-methyltransferase: SiL_0110.
Step 9: Cobalt-precorrin 6 => Cobalt-dihydro-precorrin 6. Reaction R05812. No gene is listed for this step.
Step 10: Cobalt-dihydro-precorrin 6 => Cobalt-precorrin 7. Cobalt-dihydro-precorrin 6 + S-Adenosyl-L-methionine <=> Cobalt-precorrin 7 + S-Adenosyl-L-homocysteine + CO2 (R07774, EC 2.1.1.196). Catalysed by cobalt-precorrin-6B (C15)-methyltransferase: SiL_0109.
Step 11: Cobalt-precorrin 7 => Cobalt-precorrin 8. Cobalt-precorrin 7 + S-Adenosyl-L-methionine <=> Cobalt-precorrin 8 + S-Adenosyl-L-homocysteine (R07775, EC 2.1.1.289). Catalysed by cobalt-precorrin-7 (C5)-methyltransferase: SiL_0105.
Step 12: Cobalt-precorrin 8 <=> Cobyrinate (R05814, EC 5.4.99.60). Catalysed by precorrin-8X/cobalt-precorrin-8 methylmutase: SiL_0112.
Step 13: Cobyrinate => Cob(II)yrinate a,c diamide. Cobyrinate + 2 L-Glutamine + 2 ATP + 2 H2O <=> Cob(II)yrinate a,c diamide + 2 L-Glutamate + 2 ADP + 2 Orthophosphate (R05815, EC 6.3.5.11). Catalysed by cobyrinic acid a,c-diamide synthase: SiL_1587.

Siroheme biosynthesis, glutamyl-tRNA => siroheme (module M00846, partly present)
Step 1: L-Glutamyl-tRNA(Glu) => (S)-4-Amino-5-oxopentanoate. L-Glutamyl-tRNA(Glu) + NADPH + H+ <=> (S)-4-Amino-5-oxopentanoate + tRNA(Glu) + NADP+ (R04109, EC 1.2.1.70). Catalysed by glutamyl-tRNA reductase: SiL_1809.
Step 2: (S)-4-Amino-5-oxopentanoate => 5-Aminolevulinate. 5-Aminolevulinate <=> (S)-4-Amino-5-oxopentanoate (R02272, EC 5.4.3.8). Catalysed by glutamate-1-semialdehyde 2,1-aminomutase: SiL_1807.
Step 3: 5-Aminolevulinate => Porphobilinogen. 2 5-Aminolevulinate <=> Porphobilinogen + 2 H2O (R00036, EC 4.2.1.24). Catalysed by porphobilinogen synthase: SiL_1808.
Step 4: Porphobilinogen => Hydroxymethylbilane. 4 Porphobilinogen + H2O <=> Hydroxymethylbilane + 4 Ammonia (R00084, EC 2.5.1.61). Catalysed by hydroxymethylbilane synthase: SiL_1806.
Step 5: Hydroxymethylbilane => Uroporphyrinogen III. Hydroxymethylbilane <=> Uroporphyrinogen III + H2O (R03165, EC 4.2.1.75). Catalysed by uroporphyrinogen-III synthase: SiL_1805.
Step 6: Uroporphyrinogen III => Precorrin 2. Reaction R03194 (SiL_0218, SiL_2270), as in step 1 of module M00924.
Step 7: Precorrin 2 => Sirohydrochlorin. Reaction R03947 (SiL_1810), as in step 2 of module M00924.
Step 8: Sirohydrochlorin => Siroheme. Reaction R02864. No gene is listed for this step.

Cobalamin biosynthesis, aerobic, uroporphyrinogen III => precorrin 2 => cobyrinate a,c-diamide (module M00925, partly present)
Step 1: Uroporphyrinogen III => Precorrin 2. Reaction R03194 (SiL_0218, SiL_2270), as in step 1 of module M00924.
Step 2: Precorrin 2 => Precorrin 3A. S-Adenosyl-L-methionine + Precorrin 2 <=> S-Adenosyl-L-homocysteine + Precorrin 3A + H+ (R03948, EC 2.1.1.130). Catalysed by precorrin-2/cobalt-factor-2 C20-methyltransferase: SiL_0108.
Step 3: Precorrin 3A => Precorrin 3B. Reaction R05217. No gene is listed for this step.
Step 4: Precorrin 3B => Precorrin 4. S-Adenosyl-L-methionine + Precorrin 3B <=> S-Adenosyl-L-homocysteine + Precorrin 4 (R05180, EC 2.1.1.131). Catalysed by precorrin-3B C17-methyltransferase / cobalt-factor III methyltransferase: SiL_0111.
Step 5: Precorrin 4 => Precorrin 5. S-Adenosyl-L-methionine + Precorrin 4 <=> S-Adenosyl-L-homocysteine + Precorrin 5 (R05181, EC 2.1.1.133). Catalysed by precorrin-4/cobalt-precorrin-4 C11-methyltransferase: SiL_0107.
Step 6: Precorrin 5 => Precorrin 6X. Reaction R05219. No gene is listed for this step.
Step 7: Precorrin 6X => Precorrin 6Y. Reaction R05150. No gene is listed for this step.
Step 8: Precorrin 6Y => Precorrin 8X. Reaction R05149. No gene is listed for this step.
Step 9: Precorrin 8X <=> Hydrogenobyrinate (R05177, EC 5.4.99.61). Catalysed by precorrin-8X/cobalt-precorrin-8 methylmutase: SiL_0112.
Step 10: Hydrogenobyrinate => Hydrogenobyrinate a,c diamide. Hydrogenobyrinate + 2 L-Glutamine + 2 ATP + 2 H2O <=> Hydrogenobyrinate a,c diamide + 2 Orthophosphate + 2 L-Glutamate + 2 ADP (R05224, EC 6.3.5.9). Catalysed by cobyrinic acid a,c-diamide synthase: SiL_1587.
Step 11: Hydrogenobyrinate a,c diamide => Cob(II)yrinate a,c diamide. Reaction R05227. No gene is listed for this step.

Cobalamin biosynthesis, cobyrinate a,c-diamide => cobalamin (module M00122, partly present)
Step 1: Cob(II)yrinate a,c diamide => Adenosyl cobyrinate a,c diamide. 2 ATP + 2 Cob(II)yrinate a,c diamide + [Reduced NADPH---hemoprotein reductase] <=> 2 Triphosphate + 2 Adenosyl cobyrinate a,c diamide + [Oxidized NADPH---hemoprotein reductase] (R12184, EC 2.5.1.17). Catalysed by cob(I)alamin adenosyltransferase: SiL_1421, SiL_1616.
Step 2: Adenosyl cobyrinate a,c diamide => Adenosyl cobyrinate hexaamide. Adenosyl cobyrinate a,c diamide + 4 L-Glutamine + 4 ATP + 4 H2O <=> Adenosyl cobyrinate hexaamide + 4 L-Glutamate + 4 Orthophosphate + 4 ADP (R05225, EC 6.3.5.10). Catalysed by adenosylcobyric acid synthase: SiL_1986.
Step 3: Adenosyl cobyrinate hexaamide => Adenosyl cobinamide. ATP + Adenosyl cobyrinate hexaamide + (R)-1-Aminopropan-2-ol <=> ADP + Orthophosphate + Adenosyl cobinamide (R07302, EC 6.3.1.10). Catalysed by adenosylcobinamide-phosphate synthase: SiL_1984.
Step 4: Adenosyl cobinamide => Adenosyl cobinamide phosphate. Reaction R05221 or R06558. No gene is listed for this step.
- Alternative to steps 3-4: Adenosyl cobyrinate hexaamide => Adenosyl cobinamide phosphate. Adenosyl cobyrinate hexaamide + D-1-Aminopropan-2-ol O-phosphate + ATP <=> Adenosyl cobinamide phosphate + ADP + Orthophosphate (R06529, EC 6.3.1.10). Catalysed by adenosylcobinamide-phosphate synthase: SiL_1984.
Step 5: Adenosyl cobinamide phosphate => Adenosine-GDP-cobinamide. Reaction R05222. No gene is listed for this step.
Step 6: New starting compound: Dimethylbenzimidazole => N1-(5-Phospho-alpha-D-ribosyl)-5,6-dimethylbenzimidazole. Reaction R04148. No gene is listed for this step.
Step 7: N1-(5-Phospho-alpha-D-ribosyl)-5,6-dimethylbenzimidazole => alpha-Ribazole. Reaction R04594. No gene is listed for this step.
Step 8: Adenosine-GDP-cobinamide + alpha-Ribazole => Cobamide coenzyme. Cobamide coenzyme + GMP <=> Adenosine-GDP-cobinamide + alpha-Ribazole (R05223, EC 2.7.8.26). Catalysed by adenosylcobinamide-GDP ribazoletransferase: SiL_1985.

Riboflavin biosynthesis, fungi, GTP => riboflavin/FMN/FAD (module M00911, partly present)
Step 1: GTP => 2,5-Diamino-6-(5-phospho-D-ribosylamino)pyrimidin-4(3H)-one. Reaction R00425. No gene is listed for this step.
Step 2: 2,5-Diamino-6-(5-phospho-D-ribosylamino)pyrimidin-4(3H)-one => 2,5-Diamino-6-(5-phospho-D-ribitylamino)pyrimidin-4(3H)-one. 2,5-Diamino-6-(5-phospho-D-ribosylamino)pyrimidin-4(3H)-one + NADH + H+ <=> 2,5-Diamino-6-(5-phospho-D-ribitylamino)pyrimidin-4(3H)-one + NAD+ (R09375, EC 1.1.1.302). Catalysed by 2,5-diamino-6-(ribosylamino)-4(3H)-pyrimidinone 5'-phosphate reductase: SiL_0521. Alternatively: 2,5-Diamino-6-(5-phospho-D-ribosylamino)pyrimidin-4(3H)-one + NADPH + H+ <=> 2,5-Diamino-6-(5-phospho-D-ribitylamino)pyrimidin-4(3H)-one + NADP+ (R09376, EC 1.1.1.302). Catalysed by 2,5-diamino-6-(ribosylamino)-4(3H)-pyrimidinone 5'-phosphate reductase: SiL_0521.
Step 3: 2,5-Diamino-6-(5-phospho-D-ribitylamino)pyrimidin-4(3H)-one => 5-Amino-6-(5'-phospho-D-ribitylamino)uracil. Reaction R09377. No gene is listed for this step.
Step 4: 5-Amino-6-(5'-phospho-D-ribitylamino)uracil => 5-Amino-6-(1-D-ribitylamino)uracil. Reaction R07280. No gene is listed for this step.
Step 5: New starting compound: D-Ribulose 5-phosphate => L-3,4-Dihydroxybutan-2-one 4-phosphate. D-Ribulose 5-phosphate <=> L-3,4-Dihydroxybutan-2-one 4-phosphate + Formate (R07281, EC 4.1.99.12). Catalysed by 3,4-dihydroxy 2-butanone 4-phosphate synthase: SiL_1589.
Step 6: 5-Amino-6-(1-D-ribitylamino)uracil + L-3,4-Dihydroxybutan-2-one 4-phosphate => 6,7-Dimethyl-8-(D-ribityl)lumazine. 5-Amino-6-(1-D-ribitylamino)uracil + L-3,4-Dihydroxybutan-2-one 4-phosphate <=> 6,7-Dimethyl-8-(D-ribityl)lumazine + 2 H2O + Orthophosphate (R04457, EC 2.5.1.78). Catalysed by 6,7-dimethyl-8-ribityllumazine synthase: SiL_1591.
Step 7: 6,7-Dimethyl-8-(D-ribityl)lumazine => Riboflavin. 2 6,7-Dimethyl-8-(D-ribityl)lumazine <=> Riboflavin + 5-Amino-6-(1-D-ribitylamino)uracil (R00066, EC 2.5.1.9). Catalysed by riboflavin synthase: SiL_1590.
Step 8: Riboflavin => FMN. Reaction R00549. No gene is listed for this step.
Step 9: FMN => FAD. Reaction R00161. No gene is listed for this step.

Coenzyme A biosynthesis, archaea, 2-oxoisovalerate => 4-phosphopantoate => CoA (module M00914, partly present)
Step 1: 3-Methyl-2-oxobutanoic acid => 2-Dehydropantoate. 5,10-Methylenetetrahydrofolate + 3-Methyl-2-oxobutanoic acid + H2O <=> Tetrahydrofolate + 2-Dehydropantoate (R01226, EC 2.1.2.11). Catalysed by 3-methyl-2-oxobutanoate hydroxymethyltransferase: SiL_0184.
Step 2: 2-Dehydropantoate => (R)-Pantoate. Reaction R02472. No gene is listed for this step.
Step 3: (R)-Pantoate => (R)-4-Phosphopantoate. ATP + (R)-Pantoate <=> ADP + (R)-4-Phosphopantoate (R09378, EC 2.7.1.169). Catalysed by pantoate kinase: SiL_0182.
Step 4: (R)-4-Phosphopantoate => D-4'-Phosphopantothenate. ATP + (R)-4-Phosphopantoate + beta-Alanine <=> AMP + Diphosphate + D-4'-Phosphopantothenate (R09379, EC 6.3.2.36). Catalysed by 4-phosphopantoate---beta-alanine ligase: SiL_0183.
Step 5: D-4'-Phosphopantothenate => (R)-4'-Phosphopantothenoyl-L-cysteine. CTP + D-4'-Phosphopantothenate + L-Cysteine <=> CMP + Diphosphate + (R)-4'-Phosphopantothenoyl-L-cysteine (R04231, EC 6.3.2.5). Catalysed by phosphopantothenoylcysteine decarboxylase / phosphopantothenate---cysteine ligase: SiL_1780.
Step 6: (R)-4'-Phosphopantothenoyl-L-cysteine => Pantetheine 4'-phosphate. (R)-4'-Phosphopantothenoyl-L-cysteine <=> Pantetheine 4'-phosphate + CO2 (R03269, EC 4.1.1.36). Catalysed by phosphopantothenoylcysteine decarboxylase / phosphopantothenate---cysteine ligase: SiL_1780.
Step 7: Pantetheine 4'-phosphate => Dephospho-CoA. Reaction R03035. No gene is listed for this step.
Step 8: Dephospho-CoA => CoA. GTP + Dephospho-CoA <=> GDP + CoA (R12608, EC 2.7.1.237). Catalysed by GTP-dependent dephospho-CoA kinase: SiL_1576.

Thiamine biosynthesis, archaea, AIR (+ NAD+) => TMP/TPP (module M00896, partly present)
Step 1: Glycine + NAD+ => ADP-5-ethyl-4-methylthiazole-2-carboxylate. NAD+ + Glycine + Hydrogen sulfide <=> Nicotinamide + ADP-5-ethyl-4-methylthiazole-2-carboxylate + 3 H2O (R12026, EC 2.4.2.59). Catalysed by sulfide-dependent adenosine diphosphate thiazole synthase: SiL_1558.
Step 2: ADP-5-ethyl-4-methylthiazole-2-carboxylate => 2-(2-Carboxy-4-methylthiazol-5-yl)ethyl phosphate. Reaction R10711. No gene is listed for this step.
Step 3: New starting compound: Aminoimidazole ribotide => 4-Amino-2-methyl-5-(phosphooxymethyl)pyrimidine. Reaction R03472. No gene is listed for this step.
Step 4: 4-Amino-2-methyl-5-(phosphooxymethyl)pyrimidine => 4-Amino-5-hydroxymethyl-2-methylpyrimidine diphosphate. ATP + 4-Amino-2-methyl-5-(phosphooxymethyl)pyrimidine <=> ADP + 4-Amino-5-hydroxymethyl-2-methylpyrimidine diphosphate (R04509, EC 2.7.4.7). Catalysed by hydroxymethylpyrimidine kinase / phosphomethylpyrimidine kinase / thiamine-phosphate diphosphorylase: SiL_0178.
Step 5: 4-Amino-5-hydroxymethyl-2-methylpyrimidine diphosphate + 2-(2-Carboxy-4-methylthiazol-5-yl)ethyl phosphate => Thiamin monophosphate. 4-Amino-5-hydroxymethyl-2-methylpyrimidine diphosphate + 2-(2-Carboxy-4-methylthiazol-5-yl)ethyl phosphate <=> Thiamin monophosphate + Diphosphate + CO2 (R10712, EC 2.5.1.3). Catalysed by hydroxymethylpyrimidine kinase / phosphomethylpyrimidine kinase / thiamine-phosphate diphosphorylase: SiL_0178; thiamine-phosphate diphosphorylase: SiL_1929.
Step 6: Thiamin monophosphate => Thiamin diphosphate. ATP + Thiamin monophosphate <=> ADP + Thiamin diphosphate (R00617, EC 2.7.4.16). Catalysed by thiamine-monophosphate kinase: SiL_1750.

NAD biosynthesis, aspartate => quinolinate => NAD (module M00115, partly present)
Step 1: L-Aspartate => Iminoaspartate. L-Aspartate + Oxygen <=> Iminoaspartate + Hydrogen peroxide (R00481, EC 1.4.3.16). Catalysed by L-aspartate oxidase: SiL_1088.
Step 2: Iminoaspartate => Quinolinate. Reaction R04292. No gene is listed for this step.
Step 3: Quinolinate => Nicotinate D-ribonucleotide. Nicotinate D-ribonucleotide + Diphosphate + CO2 <=> Quinolinate + 5-Phospho-alpha-D-ribose 1-diphosphate (R03348, EC 2.4.2.19). Catalysed by nicotinate-nucleotide pyrophosphorylase (carboxylating): SiL_1089.
Step 4: Nicotinate D-ribonucleotide => Deamino-NAD+. Reaction R03005. No gene is listed for this step.
Step 5: Deamino-NAD+ => NAD+. ATP + Deamino-NAD+ + Ammonia <=> AMP + Diphosphate + NAD+ (R00189, EC 6.3.1.5). Catalysed by NAD+ synthase: SiL_2630.

Heme biosynthesis, archaea, siroheme => heme (module M00847, partly present)
Step 1: Siroheme => 12,18-Didecarboxysiroheme. Reaction R12000. No gene is listed for this step.
Step 2: 12,18-Didecarboxysiroheme <=> Fe-coproporphyrin III (R12001). Catalysed by Fe-coproporphyrin III synthase: SiL_0778.
Step 3: Fe-coproporphyrin III => Heme. Fe-coproporphyrin III + 2 S-Adenosyl-L-methionine <=> Heme + 2 CO2 + 2 5'-Deoxyadenosine + 2 L-Methionine (R12002, EC 1.3.98.6). Catalysed by AdoMet-dependent heme synthase: SiL_0777.

Lipoic acid biosynthesis, plants and bacteria, octanoyl-ACP => dihydrolipoyl-E2/H (module M00881, partly present)
Step 1: Octanoyl-[acp] => [Lipoyl-carrier protein E2]-N6-octanoyl-L-lysine. Reaction R12427. No gene is listed for this step.
Step 2: [Lipoyl-carrier protein E2]-N6-octanoyl-L-lysine => Enzyme N6-(dihydrolipoyl)lysine. [Lipoyl-carrier protein E2]-N6-octanoyl-L-lysine + [Fe-S] cluster scaffold protein carrying a [4Fe-4S]2+ cluster + 2 S-Adenosyl-L-methionine + 2 Reduced [2Fe-2S] ferredoxin + 8 H+ <=> Enzyme N6-(dihydrolipoyl)lysine + [Fe-S] cluster scaffold protein + 2 Hydrogen sulfide + 4 Fe2+ + 2 L-Methionine + 2 5'-Deoxyadenosine + 2 Oxidized [2Fe-2S] ferredoxin (R12423, EC 2.8.1.8). Catalysed by lipoyl synthase: SiL_2061.
Step 3: From the substrate of step 1: Octanoyl-[acp] => [Glycine cleavage system H]-N6-octanoyl-L-lysine. Reaction R12428. No gene is listed for this step.
Step 4: [Glycine cleavage system H]-N6-octanoyl-L-lysine => Dihydrolipoylprotein. [Glycine cleavage system H]-N6-octanoyl-L-lysine + [Fe-S] cluster scaffold protein carrying a [4Fe-4S]2+ cluster + 2 S-Adenosyl-L-methionine + 2 Reduced [2Fe-2S] ferredoxin + 8 H+ <=> Dihydrolipoylprotein + [Fe-S] cluster scaffold protein + 2 Hydrogen sulfide + 4 Fe2+ + 2 L-Methionine + 2 5'-Deoxyadenosine + 2 Oxidized [2Fe-2S] ferredoxin (R12424, EC 2.8.1.8). Catalysed by lipoyl synthase: SiL_2061.

Further reactions
- L-Glutamate => L-Glutamyl-tRNA(Glu). tRNA(Glu) + L-Glutamate + ATP <=> L-Glutamyl-tRNA(Glu) + Diphosphate + AMP (R05578, EC 6.1.1.17). Catalysed by glutamyl-tRNA synthetase: SiL_1884.
- 3-Ketoglutaryl-[acp] methyl ester => 3-Hydroxyglutaryl-[acp] methyl ester. 3-Ketoglutaryl-[acp] methyl ester + NADPH + H+ <=> 3-Hydroxyglutaryl-[acp] methyl ester + NADP+ (R10116, EC 1.1.1.100). Catalysed by 3-oxoacyl-[acyl-carrier protein] reductase: SiL_0085, SiL_0099, SiL_0281, SiL_1109, SiL_2097.
- 3-Ketopimeloyl-[acp] methyl ester => 3-Hydroxypimeloyl-[acp] methyl ester. 3-Ketopimeloyl-[acp] methyl ester + NADPH + H+ <=> 3-Hydroxypimeloyl-[acp] methyl ester + NADP+ (R10120, EC 1.1.1.100). Catalysed by 3-oxoacyl-[acyl-carrier protein] reductase: SiL_0085, SiL_0099, SiL_0281, SiL_1109, SiL_2097.
- Adenylyl-[sulfur-carrier protein] => Thiocarboxy-[sulfur-carrier protein]. [Enzyme]-S-sulfanylcysteine + Adenylyl-[sulfur-carrier protein] + Reduced acceptor <=> AMP + Thiocarboxy-[sulfur-carrier protein] + [Enzyme]-cysteine + Acceptor (R07461, EC 2.8.1.4). Catalysed by tRNA uracil 4-sulfurtransferase: SiL_1659.
- Demethylmenaquinol => Menaquinol. Demethylmenaquinol + S-Adenosyl-L-methionine <=> Menaquinol + S-Adenosyl-L-homocysteine (R09736, EC 2.1.1.163). Catalysed by demethylmenaquinone methyltransferase / 2-methoxy-6-polyprenyl-1,4-benzoquinol methylase: SiL_0690.
- 4-Hydroxybenzoate + all-trans-Polyprenyl diphosphate => 4-Hydroxy-3-polyprenylbenzoate. all-trans-Polyprenyl diphosphate + 4-Hydroxybenzoate <=> 4-Hydroxy-3-polyprenylbenzoate + Diphosphate (R05000, EC 2.5.1.39). Catalysed by 4-hydroxybenzoate polyprenyltransferase: SiL_1853.
- 4-Hydroxy-3-polyprenylbenzoate => 2-Polyprenylphenol. 2-Polyprenylphenol + CO2 <=> 4-Hydroxy-3-polyprenylbenzoate (R04985, EC 4.1.1.98). Catalysed by 4-hydroxy-3-polyprenylbenzoate decarboxylase: SiL_1197; flavin prenyltransferase: SiL_1556.
- 2-Methoxy-6-all-trans-polyprenyl-1,4-benzoquinol => 5-Methoxy-2-methyl-3-(all-trans-polyprenyl)benzene-1,4-diol. S-Adenosyl-L-methionine + 2-Methoxy-6-all-trans-polyprenyl-1,4-benzoquinol <=> S-Adenosyl-L-homocysteine + 5-Methoxy-2-methyl-3-(all-trans-polyprenyl)benzene-1,4-diol (R09737, EC 2.1.1.201). Catalysed by demethylmenaquinone methyltransferase / 2-methoxy-6-polyprenyl-1,4-benzoquinol methylase: SiL_0690.
- L-Formylkynurenine => L-Kynurenine. L-Formylkynurenine + H2O <=> Formate + L-Kynurenine (R01959, EC 3.5.1.9). Catalysed by arylformamidase: SiL_2141.
- D-Mannose 1-phosphate => GDP-mannose. GTP + D-Mannose 1-phosphate <=> Diphosphate + GDP-mannose (R00885, EC 2.7.7.13). Catalysed by mannose-1-phosphate guanylyltransferase: SiL_1674.
- beta-D-Glucuronoside => D-Glucuronate. H2O + beta-D-Glucuronoside <=> D-Glucuronate + Alcohol (R01478, EC 3.2.1.31). Catalysed by beta-glucuronidase: SiL_2168.
- Tetrahydrofolate => 5,10-Methylenetetrahydrofolate. 5,10-Methylenetetrahydrofolate + Glycine + H2O <=> Tetrahydrofolate + L-Serine (R00945, EC 2.1.2.1). Catalysed by glycine hydroxymethyltransferase: SiL_1460.
- D-Ribose 5-phosphate + D-Glyceraldehyde 3-phosphate + L-Glutamine => Pyridoxal phosphate. D-Ribose 5-phosphate + D-Glyceraldehyde 3-phosphate + L-Glutamine <=> Pyridoxal phosphate + L-Glutamate + 3 H2O + Orthophosphate (R10089, EC 4.3.3.6). Catalysed by pyridoxal 5'-phosphate synthase pdxS subunit: SiL_1437; pyridoxal 5'-phosphate synthase pdxT subunit: SiL_1436.
- Phylloquinone => Phylloquinol. Phylloquinone + NADH + H+ <=> Phylloquinol + NAD+ (R03816, EC 1.6.5.2). Catalysed by NAD(P)H dehydrogenase (quinone): SiL_2064.
- Heme => Heme O. Heme + H2O + trans,trans-Farnesyl diphosphate <=> Heme O + Diphosphate (R07411, EC 2.5.1.141). Catalysed by heme o synthase: SiL_1359.
- GTP => 7,8-Dihydroneopterin 3'-triphosphate. GTP + H2O <=> 7,8-Dihydroneopterin 3'-triphosphate + Formate (R00424, EC 3.5.4.16). Catalysed by GTP cyclohydrolase IA: SiL_1628.
- 4-Methyl-5-(2-phosphooxyethyl)thiazole + 4-Amino-5-hydroxymethyl-2-methylpyrimidine diphosphate => Thiamin monophosphate. 4-Amino-5-hydroxymethyl-2-methylpyrimidine diphosphate + 4-Methyl-5-(2-phosphooxyethyl)thiazole <=> Diphosphate + Thiamin monophosphate (R03223, EC 2.5.1.3). Catalysed by hydroxymethylpyrimidine kinase / phosphomethylpyrimidine kinase / thiamine-phosphate diphosphorylase: SiL_0178; thiamine-phosphate diphosphorylase: SiL_1929.
- Menaquinone => Menaquinol. Menaquinone + H+ + NADH <=> Menaquinol + NAD+ (R02964, EC 1.6.5.2). Catalysed by NAD(P)H dehydrogenase (quinone): SiL_2064.
- NAD+ => NADP+. ATP + NAD+ <=> ADP + NADP+ (R00104, EC 2.7.1.23). Catalysed by NAD+ kinase: SiL_0035.
- Thiamine => 5-(2-Hydroxyethyl)-4-methylthiazole + 4-Amino-5-hydroxymethyl-2-methylpyrimidine. Thiamine + H2O <=> 4-Amino-5-hydroxymethyl-2-methylpyrimidine + 5-(2-Hydroxyethyl)-4-methylthiazole + H+ (R02133, EC 3.5.99.2). Catalysed by thiaminase (transcriptional activator TenA): SiL_0023, SiL_2557.
- 4-Amino-5-hydroxymethyl-2-methylpyrimidine => 4-Amino-2-methyl-5-(phosphooxymethyl)pyrimidine. ATP + 4-Amino-5-hydroxymethyl-2-methylpyrimidine <=> ADP + 4-Amino-2-methyl-5-(phosphooxymethyl)pyrimidine (R03471, EC 2.7.1.49). Catalysed by hydroxymethylpyrimidine kinase / phosphomethylpyrimidine kinase / thiamine-phosphate diphosphorylase: SiL_0178.
- Enzyme N6-(dihydrolipoyl)lysine <=> Enzyme N6-(lipoyl)lysine. Enzyme N6-(dihydrolipoyl)lysine + NAD+ <=> Enzyme N6-(lipoyl)lysine + NADH + H+ (R07618, EC 1.8.1.4). Catalysed by dihydrolipoyl dehydrogenase: SiL_0985, SiL_2589.
- L-Methionine => S-Adenosyl-L-methionine. Orthophosphate + Diphosphate + S-Adenosyl-L-methionine <=> ATP + L-Methionine + H2O (R00177, EC 2.5.1.6). Catalysed by S-adenosylmethionine synthetase: SiL_1789.
- Nicotinate => Nicotinate D-ribonucleotide. Nicotinate D-ribonucleotide + Diphosphate + ADP + Orthophosphate <=> Nicotinate + 5-Phospho-alpha-D-ribose 1-diphosphate + ATP + H2O + H+ (R01724, EC 6.3.4.21). Catalysed by nicotinate phosphoribosyltransferase: SiL_1638.
- Cob(I)alamin => Cobamide coenzyme. ATP + Cob(I)alamin <=> Triphosphate + Cobamide coenzyme (R01492, EC 2.5.1.17). Catalysed by cob(I)alamin adenosyltransferase: SiL_1421, SiL_1616.
- 5,6,7,8-Tetrahydromethanopterin => Tetrahydrosarcinapterin. ATP + 5,6,7,8-Tetrahydromethanopterin + L-Glutamate <=> ADP + Orthophosphate + Tetrahydrosarcinapterin (R09594, EC 6.3.2.33). Catalysed by tetrahydromethanopterin:alpha-L-glutamate ligase: SiL_0134.
- Reduced FMN => Dimethylbenzimidazole. Reduced FMN + Oxygen <=> Dimethylbenzimidazole + D-Erythrose 4-phosphate + H2O (R09083, EC 1.13.11.79). Catalysed by 5,6-dimethylbenzimidazole synthase: SiL_2588.
- Octanoic acid => [Lipoyl-carrier protein E2]-N6-octanoyl-L-lysine. ATP + Octanoic acid + Lipoyl-carrier protein E2 <=> [Lipoyl-carrier protein E2]-N6-octanoyl-L-lysine + AMP + Diphosphate (R12429, EC 6.3.1.20). Catalysed by lipoate---protein ligase: SiL_0995, SiL_1042, SiL_2060, SiL_2063.

Modules complete in this genome
- Adenine ribonucleotide biosynthesis, IMP => ADP,ATP (M00049)
- De novo pyrimidine biosynthesis, glutamine (+ PRPP) => UMP (M00051)
- Pyrimidine ribonucleotide biosynthesis, UMP => UDP/UTP,CDP/CTP (M00052)
- Molybdenum cofactor biosynthesis, GTP => molybdenum cofactor (M00880)
- Pyridoxal phosphate biosynthesis, R5P + glyceraldehyde-3P + glutamine => pyridoxal-P (M00916)
